Pentose phosphate pathway in an organism or community that the file does not name
Subsystem of NT5026 (franciscozorrilla/melanie_screen_GEMs), a genome-scale metabolic model of an organism or community that the file does not name. It holds 13 reactions and 27 genes.
The model file names no subsystems; reactions are grouped by the subsystem or pathway that their identifiers have in BiGG, VMH, KEGG or MetaCyc, so a group may be only a fragment of its pathway.

1. 2-dehydro-3-deoxy-phosphogluconate aldolase (EDA), EC 4.1.2.55
   2-Dehydro-3-deoxy-D-gluconate 6-phosphate => Glyceraldehyde 3-phosphate + Pyruvate  (cytosol)
   Genes: NZ_CP022464_2_1901 or NZ_CP022464_2_3420 or NZ_CP022464_2_4911

2. Transaldolase (TALA), EC 2.2.1.2
   Glyceraldehyde 3-phosphate + Sedoheptulose 7-phosphate <=> D-Erythrose 4-phosphate + D-Fructose 6-phosphate  (cytosol)
   Genes: NZ_CP022464_2_5659

3. Sedoheptulose 1,7-bisphosphate D-glyceraldehyde-3-phosphate-lyase (FBA3), EC 4.1.2.13
   Sedoheptulose 1,7-bisphosphate <=> Dihydroxyacetone phosphate + D-Erythrose 4-phosphate  (cytosol)
   Genes: NZ_CP022464_2_2390 or NZ_CP022464_2_3071 or NZ_CP022464_2_455 or NZ_CP022464_2_5003

4. Transketolase (TKT2), EC 2.2.1.1
   D-Erythrose 4-phosphate + D-Xylulose 5-phosphate <=> D-Fructose 6-phosphate + Glyceraldehyde 3-phosphate  (cytosol)
   Genes: NZ_CP022464_2_4281 or (NZ_CP022464_2_1027 and NZ_CP022464_2_1028) or (NZ_CP022464_2_1330 and NZ_CP022464_2_4570)

5. Transketolase (TKT1), EC 2.2.1.1
   Alpha-D-Ribose 5-phosphate + D-Xylulose 5-phosphate <=> Glyceraldehyde 3-phosphate + Sedoheptulose 7-phosphate  (cytosol)
   Genes: NZ_CP022464_2_4281 or (NZ_CP022464_2_1027 and NZ_CP022464_2_1028) or (NZ_CP022464_2_1330 and NZ_CP022464_2_4570)

6. Phosphofructokinase (s7p) (PFK_3), EC 2.7.1.11
   ATP + Sedoheptulose 7-phosphate => ADP + H+ + Sedoheptulose 1,7-bisphosphate  (cytosol)
   Genes: NZ_CP022464_2_3350 or NZ_CP022464_2_4141 or NZ_CP022464_2_5002

7. Glucose 6-phosphate dehydrogenase (G6PDH2r), EC 1.1.1.49
   D-Glucose 6-phosphate + NADP+ <=> 6-phospho-D-glucono-1,5-lactone + H+ + NADPH  (cytosol)
   Genes: NZ_CP022464_2_541

8. 6-phosphogluconolactonase (PGL), EC 3.1.1.31
   6-phospho-D-glucono-1,5-lactone + H2O => 6-Phospho-D-gluconate + H+  (cytosol)
   Genes: NZ_CP022464_2_80

9. Phosphogluconate dehydrogenase (GND), EC 1.1.1.44
   6-Phospho-D-gluconate + NADP+ => CO2 + NADPH + D-Ribulose 5-phosphate  (cytosol)
   Genes: NZ_CP022464_2_542

10. Ribulose 5-phosphate 3-epimerase (RPE), EC 5.1.3.1
   D-Ribulose 5-phosphate <=> D-Xylulose 5-phosphate  (cytosol)
   Genes: NZ_CP022464_2_1905 or NZ_CP022464_2_3259 or NZ_CP022464_2_719

11. Ribose-5-phosphate isomerase (RPI), EC 5.3.1.6
   Alpha-D-Ribose 5-phosphate <=> D-Ribulose 5-phosphate  (cytosol)
   Genes: NZ_CP022464_2_1590 or NZ_CP022464_2_5033 or NZ_CP022464_2_540 or NZ_CP022464_2_5627

12. Glucose 6 phosphate isomerase (G6PI), EC 5.3.1.9
   D-Glucose 6-phosphate <=> Beta D glucose 6 phosphate  (cytosol)
   Genes: NZ_CP022464_2_308

13. Beta-D-Glucose-6-phosphate NADP+ 1-oxoreductase (G6PBDH), EC 1.1.1.49
   NADP+ + Beta D glucose 6 phosphate => 6-phospho-D-glucono-1,5-lactone + H+ + NADPH  (cytosol)
   Genes: NZ_CP022464_2_541